EMBL GEMs Bacillus megaterium NBRC 15308 ATCC 14581: Membrane Lipid Metabolism
Organism: Bacillus megaterium NBRC 15308 ATCC 14581
47 reactions and 19 genes.
The model file names no subsystems; reactions are grouped by the subsystem or pathway that their identifiers have in BiGG, VMH, KEGG or MetaCyc, so a group may be only a fragment of its pathway.

- Butanoyl-CoA + FAD ⇌ Crotonoyl-CoA + FADH2 in the cytosol. Acyl-CoA dehydrogenase (butanoyl-CoA) (EC 1.3.99.3), encoded by EQG57_RS17460 [WP_034650371_1].
- (S)-3-Hydroxybutanoyl-CoA ⇌ Crotonoyl-CoA + H2O in the cytosol. 3-hydroxyacyl-CoA dehydratase (3-hydroxybutanoyl-CoA) (EC 4.2.1.55), encoded by WP_016764123.1 or EQG57_RS12150 [WP_034652074_1].
- FAD + Hexanoyl-CoA (n-C6:0CoA) ⇌ FADH2 + Trans-Hex-2-enoyl-CoA in the cytosol. Acyl-CoA dehydrogenase (hexanoyl-CoA) (EC 1.3.99.3), encoded by EQG57_RS17460 [WP_034650371_1].
- (S)-3-Hydroxyhexanoyl-CoA ⇌ H2O + Trans-Hex-2-enoyl-CoA in the cytosol. 3-hydroxyacyl-CoA dehydratase (3-hydroxyhexanoyl-CoA) (EC 4.2.1.74), encoded by EQG57_RS24750 [WP_013059407_1] or WP_016764123.1 or EQG57_RS12150 [WP_034652074_1] or EQG57_RS03135 [WP_034654455_1].
- FAD + Octanoyl-CoA (n-C8:0CoA) ⇌ FADH2 + Trans-Oct-2-enoyl-CoA in the cytosol. Acyl-CoA dehydrogenase (octanoyl-CoA) (EC 1.3.99.3), encoded by EQG57_RS17460 [WP_034650371_1].
- (S)-3-Hydroxyoctanoyl-CoA ⇌ H2O + Trans-Oct-2-enoyl-CoA in the cytosol. 3-hydroxyacyl-CoA dehydratase (3-hydroxyoctanoyl-CoA) (EC 4.2.1.74), encoded by EQG57_RS24750 [WP_013059407_1] or WP_016764123.1 or EQG57_RS12150 [WP_034652074_1] or EQG57_RS03135 [WP_034654455_1].
- Dodecanoyl-CoA (n-C12:0CoA) + FAD → Trans-Dodec-2-enoyl-CoA + FADH2 in the cytosol. Acyl-CoA dehydrogenase (dodecanoyl-CoA) (EC 1.3.99.3), encoded by EQG57_RS17460 [WP_034650371_1].
- (S)-3-Hydroxydodecanoyl-CoA ⇌ Trans-Dodec-2-enoyl-CoA + H2O in the cytosol. 3-hydroxyacyl-CoA dehydratase (3-hydroxydodecanoyl-CoA) (EC 4.2.1.74), encoded by WP_016764123.1 or EQG57_RS12150 [WP_034652074_1].
- FAD + Tetradecanoyl-CoA (n-C14:0CoA) ⇌ FADH2 + Trans-Tetradec-2-enoyl-CoA in the cytosol. Acyl-CoA dehydrogenase (tetradecanoyl-CoA) (EC 1.3.99.3), encoded by EQG57_RS17460 [WP_034650371_1].
- Tetradecenoyl-CoA (n-C14:1CoA) ⇌ Trans-Tetradec-2-enoyl-CoA in the cytosol. 3-cis-2-trans-enoyl-CoA isomerase (EC 5.3.3.8), encoded by WP_016764123.1 or EQG57_RS12735 [WP_034651871_1] or EQG57_RS12150 [WP_034652074_1].
- (S)-3-Hydroxytetradecanoyl-CoA ⇌ H2O + Trans-Tetradec-2-enoyl-CoA in the cytosol. 3-hydroxyacyl-CoA dehydratase (3-hydroxytetradecanoyl-CoA) (EC 4.2.1.74), encoded by EQG57_RS24750 [WP_013059407_1] or WP_016764123.1 or EQG57_RS12150 [WP_034652074_1] or EQG57_RS03135 [WP_034654455_1].
- FAD + Stearoyl-CoA (n-C18:0CoA) ⇌ FADH2 + Trans-Octadec-2-enoyl-CoA in the cytosol. Acyl-CoA dehydrogenase (octadecanoyl-CoA), encoded by EQG57_RS17460 [WP_034650371_1].
- Octadecenoyl-CoA (n-C18:1CoA) ⇌ Trans-Octadec-2-enoyl-CoA in the cytosol. 3-cis-2-trans-enoyl-CoA isomerase (EC 5.3.3.8), encoded by WP_016764123.1 or EQG57_RS12735 [WP_034651871_1] or EQG57_RS12150 [WP_034652074_1].
- (S)-3-Hydroxyoctadecanoyl-CoA ⇌ H2O + Trans-Octadec-2-enoyl-CoA in the cytosol. 3-hydroxyacyl-CoA dehydratase (3-hydroxyoctadecanoyl-CoA) (EC 4.2.1.134), encoded by WP_016764123.1 or EQG57_RS12150 [WP_034652074_1].
- Hexadecenoyl-CoA (n-C16:1CoA) ⇌ Trans-Hexadec-2-enoyl-CoA in the cytosol. 3-cis-2-trans-enoyl-CoA isomerase (EC 5.3.3.8), encoded by WP_016764123.1 or EQG57_RS12735 [WP_034651871_1] or EQG57_RS12150 [WP_034652074_1].
- FAD + Palmitoyl-CoA (n-C16:0CoA) ⇌ FADH2 + Trans-Hexadec-2-enoyl-CoA in the cytosol. Acyl-CoA dehydrogenase (hexadecanoyl-CoA) (EC 1.3.99.3), encoded by EQG57_RS17460 [WP_034650371_1].
- (S)-3-Hydroxyhexadecanoyl-CoA ⇌ H2O + Trans-Hexadec-2-enoyl-CoA in the cytosol. 3-hydroxyacyl-CoA dehydratase (3-hydroxyhexadecanoyl-CoA) (EC 4.2.1.74), encoded by EQG57_RS24750 [WP_013059407_1] or WP_016764123.1 or EQG57_RS12150 [WP_034652074_1] or EQG57_RS03135 [WP_034654455_1].
- 2 Acetyl-CoA ⇌ Acetoacetyl-CoA + CoA in the cytosol. Acetyl-CoA C-acetyltransferase (EC 2.3.1.9), encoded by EQG57_RS22795 [WP_013084946_1] or EQG57_RS27040 [WP_016765938_1] or WP_034651720.1 or EQG57_RS12215 [WP_034652056_1].
- Acetoacetyl-CoA + H+ + NADH ⇌ (S)-3-Hydroxybutanoyl-CoA + NAD+ in the cytosol. 3-hydroxyacyl-CoA dehydrogenase (acetoacetyl-CoA) (EC 1.1.1.35), encoded by EQG57_RS12145 [WP_034652077_1].
- (S)-3-Hydroxybutanoyl-CoA + NAD+ → Acetoacetyl-CoA + H+ + NADH in the cytosol. 3-hydroxyacyl-CoA dehydrogenase (acetoacetyl-CoA) (EC 1.1.1.35), encoded by EQG57_RS12735 [WP_034651871_1].
- Acetyl-CoA + Butanoyl-CoA ⇌ 3-Oxohexanoyl-CoA + CoA in the cytosol. Acetyl-CoA C-acyltransferase (butanoyl-CoA) (r) (EC 2.3.1.9), encoded by EQG57_RS22795 [WP_013084946_1] or EQG57_RS26125 [WP_013085348_1] or WP_034651720.1 or EQG57_RS12215 [WP_034652056_1].
- 3-Oxohexanoyl-CoA + H+ + NADH ⇌ (S)-3-Hydroxyhexanoyl-CoA + NAD+ in the cytosol. 3-hydroxyacyl-CoA dehydrogenase (3-oxohexanoyl-CoA) (EC 1.1.1.35), encoded by WP_034648474.1 or EQG57_RS12145 [WP_034652077_1].
- (S)-3-Hydroxyhexanoyl-CoA + NAD+ → 3-Oxohexanoyl-CoA + H+ + NADH in the cytosol. 3-hydroxyacyl-CoA dehydrogenase (3-oxohexanoyl-CoA) (EC 1.1.1.35), encoded by EQG57_RS12735 [WP_034651871_1].
- Acetyl-CoA + Hexanoyl-CoA (n-C6:0CoA) ⇌ 3-Oxooctanoyl-CoA + CoA in the cytosol. Acetyl-CoA C-acyltransferase (hexanoyl-CoA) (r) (EC 2.3.1.9), encoded by EQG57_RS26125 [WP_013085348_1] or WP_034651720.1 or EQG57_RS12215 [WP_034652056_1].
- 3-Oxooctanoyl-CoA + H+ + NADH ⇌ (S)-3-Hydroxyoctanoyl-CoA + NAD+ in the cytosol. 3-hydroxyacyl-CoA dehydrogenase (3-oxooctanoyl-CoA) (EC 1.1.1.35), encoded by WP_034648474.1 or EQG57_RS12145 [WP_034652077_1].
- (S)-3-Hydroxyoctanoyl-CoA + NAD+ → 3-Oxooctanoyl-CoA + H+ + NADH in the cytosol. 3-hydroxyacyl-CoA dehydrogenase (3-oxooctanoyl-CoA) (EC 1.1.1.35), encoded by EQG57_RS12735 [WP_034651871_1].
- Acetyl-CoA + Octanoyl-CoA (n-C8:0CoA) ⇌ 3-Oxodecanoyl-CoA + CoA in the cytosol. Acetyl-CoA C-acyltransferase (octanoyl-CoA) (r) (EC 2.3.1.9), encoded by EQG57_RS26125 [WP_013085348_1] or WP_034651720.1 or EQG57_RS12215 [WP_034652056_1].
- 3-Oxodecanoyl-CoA + H+ + NADH ⇌ (S)-3-Hydroxydecanoyl-CoA + NAD+ in the cytosol. 3-hydroxyacyl-CoA dehydrogenase (3-oxodecanoyl-CoA) (EC 1.1.1.35), encoded by WP_034648474.1 or EQG57_RS12145 [WP_034652077_1].
- (S)-3-Hydroxydecanoyl-CoA ⇌ Trans-Dec-2-enoyl-CoA + H2O in the cytosol. 3-hydroxyacyl-CoA dehydratase (3-hydroxydecanoyl-CoA) (EC 4.2.1.74), encoded by EQG57_RS24750 [WP_013059407_1] or WP_016764123.1 or EQG57_RS12150 [WP_034652074_1] or EQG57_RS03135 [WP_034654455_1].
- Decanoyl-CoA (n-C10:0CoA) + FAD ⇌ Trans-Dec-2-enoyl-CoA + FADH2 in the cytosol. Acyl-CoA dehydrogenase (decanoyl-CoA) (EC 1.3.99.3), encoded by EQG57_RS17460 [WP_034650371_1].
- (S)-3-Hydroxydecanoyl-CoA + NAD+ → 3-Oxodecanoyl-CoA + H+ + NADH in the cytosol. 3-hydroxyacyl-CoA dehydrogenase (3-oxodecanoyl-CoA) (EC 1.1.1.35), encoded by EQG57_RS12735 [WP_034651871_1].
- 3-Oxododecanoyl-CoA + CoA → Acetyl-CoA + Decanoyl-CoA (n-C10:0CoA) in the cytosol. Acetyl-CoA C-acyltransferase (decanoyl-CoA) (r) (EC 2.3.1.9), encoded by WP_034651720.1 or EQG57_RS12215 [WP_034652056_1].
- Acetyl-CoA + Dodecanoyl-CoA (n-C12:0CoA) ⇌ 3-Oxotetradecanoyl-CoA + CoA in the cytosol. Acetyl-CoA C-acyltransferase (dodecanoyl-CoA) (r) (EC 2.3.1.9), encoded by WP_034651720.1 or EQG57_RS12215 [WP_034652056_1].
- 3-Oxotetradecanoyl-CoA + H+ + NADH ⇌ (S)-3-Hydroxytetradecanoyl-CoA + NAD+ in the cytosol. 3-hydroxyacyl-CoA dehydrogenase (3-oxotetradecanoyl-CoA) (EC 1.1.1.35), encoded by WP_034648474.1 or EQG57_RS12145 [WP_034652077_1].
- (S)-3-Hydroxytetradecanoyl-CoA + NAD+ → 3-Oxotetradecanoyl-CoA + H+ + NADH in the cytosol. 3-hydroxyacyl-CoA dehydrogenase (3-oxotetradecanoyl-CoA) (EC 1.1.1.35), encoded by EQG57_RS12735 [WP_034651871_1].
- Acetyl-CoA + Tetradecanoyl-CoA (n-C14:0CoA) ⇌ 3-Oxohexadecanoyl-CoA + CoA in the cytosol. Acetyl-CoA C-acyltransferase (tetradecanoyl-CoA) (r) (EC 2.3.1.9), encoded by EQG57_RS26125 [WP_013085348_1] or WP_034651720.1 or EQG57_RS12215 [WP_034652056_1].
- 3-Oxohexadecanoyl-CoA + H+ + NADH ⇌ (S)-3-Hydroxyhexadecanoyl-CoA + NAD+ in the cytosol. 3-hydroxyacyl-CoA dehydrogenase (3-oxohexadecanoyl-CoA) (EC 1.1.1.35), encoded by WP_034648474.1 or EQG57_RS12145 [WP_034652077_1].
- (S)-3-Hydroxyhexadecanoyl-CoA + NAD+ → 3-Oxohexadecanoyl-CoA + H+ + NADH in the cytosol. 3-hydroxyacyl-CoA dehydrogenase (3-oxohexadecanoyl-CoA) (EC 1.1.1.35), encoded by EQG57_RS12735 [WP_034651871_1].
- 3-Oxooctadecanoyl-CoA + CoA ⇌ Acetyl-CoA + Palmitoyl-CoA (n-C16:0CoA) in the cytosol. Acetyl-CoA acyltransferase (hexadecanoyl-CoA), (r), encoded by EQG57_RS12215 [WP_034652056_1].
- Acetyl-CoA + ATP + Bicarbonate → ADP + H+ + Malonyl-CoA + Phosphate in the cytosol. Acetyl-CoA carboxylase (EC 6.4.1.2), encoded by accD [WP_013059451_1] and accC [WP_013084993_1] and EQG57_RS07065 [WP_016763453_1] and accA [WP_034648654_1] and accB [WP_034648955_1].
- Acyl carrier protein + Malonyl-CoA ⇌ CoA + Malonyl-[acyl-carrier protein] in the cytosol. Malonyl-CoA-ACP transacylase (EC 2.3.1.86), encoded by mdcH [WP_034654242_1].
- Acetoacetyl-ACP + 14 H+ + 4 Malonyl-[acyl-carrier protein] + 10 NADPH → 4 Acyl carrier protein + 4 CO2 + Dodecanoyl-ACP (n-C12:0ACP) + 5 H2O + 10 NADP+ in the cytosol. Fatty acid biosynthesis (n-C12:0), no gene assigned.
- Acetyl-CoA + H+ + Malonyl-[acyl-carrier protein] → Acetoacetyl-ACP + CO2 + CoA in the cytosol. Beta-ketoacyl-ACP synthase (2) (EC 2.3.1.180), no gene assigned.
- 3-Oxododecanoyl-CoA + H+ + NADH ⇌ (S)-3-Hydroxydodecanoyl-CoA + NAD+ in the cytosol. 3-hydroxyacyl-CoA dehydrogenase (3-oxododecanoyl-CoA) (EC 1.1.1.35), encoded by WP_034648474.1 or EQG57_RS12145 [WP_034652077_1].
- (S)-3-Hydroxydodecanoyl-CoA + NAD+ → 3-Oxododecanoyl-CoA + H+ + NADH in the cytosol. 3-hydroxyacyl-CoA dehydrogenase (3-oxododecanoyl-CoA) (EC 1.1.1.35), encoded by EQG57_RS12735 [WP_034651871_1].
- 3-Oxooctadecanoyl-CoA + H+ + NADH ⇌ (S)-3-Hydroxyoctadecanoyl-CoA + NAD+ in the cytosol. 3-hydroxyacyl-CoA dehydrogenase (3-oxooctadecanoyl-CoA), peroxisomal (EC 1.1.1.35), encoded by EQG57_RS12145 [WP_034652077_1].
- (S)-3-Hydroxyoctadecanoyl-CoA + NAD+ → 3-Oxooctadecanoyl-CoA + H+ + NADH in the cytosol. 3-hydroxyacyl-CoA dehydrogenase (3-oxooctadecanoyl-CoA) (EC 1.1.1.35), encoded by EQG57_RS12735 [WP_034651871_1].

Genes: EQG57_RS22795, EQG57_RS27040, WP_034651720.1, EQG57_RS12215, EQG57_RS26125, accD, accC, EQG57_RS07065, accA, accB, EQG57_RS17460, WP_016764123.1, EQG57_RS12735, EQG57_RS12150, EQG57_RS24750, EQG57_RS03135, EQG57_RS12145, WP_034648474.1, mdcH